Ether lipid metabolism in Helicobacter pylori (strain PeCan4)
Subsystem of Path2Models BMID000000140440, a genome-scale metabolic model of Helicobacter pylori (strain PeCan4). It holds 4 reactions and 1 gene.
The model assigns no subsystems; reactions are grouped by the KEGG pathway of their KEGG reaction, so a group may be only a fragment of its pathway. Arrows are two-way because the pipeline did not curate directions.

- 1-alkyl-sn-glycero-3-phosphocholine + fatty acid anion <-> 2-acyl-1-alkyl-sn-glycero-3-phosphocholine + H2O in the intracellular. Plasmanylcholine 2-acylhydrolase (EC 3.1.1.4), encoded by HPPC_02460.
- 1-alkyl-sn-glycero-3-phosphocholine + acyl-CoA <-> CoA + 2-acyl-1-alkyl-sn-glycero-3-phosphocholine in the intracellular. Acyl-CoA:1-alkyl-sn-glycero-3-phosphocholine O-acyltransferase (EC 2.3.1.23, 2.3.1.63), encoded by HPPC_02460.
- 1-(alk-1-enyl)-sn-glycero-3-phosphoethanolamine + fatty acid anion <-> 1-(alk-1-enyl)-2-acyl-sn-glycero-3-phosphoethanolamine + H2O in the intracellular. Plasmenylethanolamine 2-acylhydrolase (EC 3.1.1.4), encoded by HPPC_02460.
- CoA + 1-(alk-1-enyl)-2-acyl-sn-glycero-3-phosphoethanolamine <-> acyl-CoA + 1-(alk-1-enyl)-sn-glycero-3-phosphoethanolamine in the intracellular. Acyl-CoA:1-alkenylglycerophosphoethanolamine O-acyltransferase (EC 2.3.1.121), encoded by HPPC_02460.